Phospholipid Biosynthesis CL(16:1(9Z)/14:0/19:0cycw7/14:0) (SMP0121756, PW123064)

Organism: Pseudomonas aeruginosa
Category: Metabolite Pathway / Metabolic
Propagated by homology from SMP0001445

Description
Phospholipids are membrane components in P. aeruginosa. All phospholipids contain sn-glycerol-3-phosphate esterified with fatty acids at the sn-1 and sn-2 positions. The reaction starts from a glycerone phosphate (dihydroxyacetone phosphate) produced in glycolysis. The glycerone phosphate is transformed into an sn-glycerol 3-phosphate (glycerol 3 phosphate) by NADPH-driven glycerol-3-phosphate dehydrogenase. sn-Glycerol 3-phosphate is transformed to a 1-acyl-sn-glycerol 3-phosphate (lysophosphatidic acid). This can be achieved by an sn-glycerol-3-phosphate acyltransferase that interacts either with a long-chain acyl-CoA or with an acyl-[acp]. The 1-acyl-sn-glycerol 3-phosphate is transformed into a 1,2-diacyl-sn-glycerol 3-phosphate (phosphatidic acid) through a 1-acylglycerol-3-phosphate O-acyltransferase. This compound is then converted into a CPD-diacylglycerol through a CTP phosphatidate cytididyltransferase. CPD-diacylglycerol can be transformed either into an L-1-phosphatidylserine or an L-1-phosphatidylglycerol-phosphate through a phosphatidylserine synthase or a phosphatidylglycerophosphate synthase, respectively. The L-1-phosphatidylserine transforms into L-1-phosphatidylethanolamine through a phosphatidylserine decarboxylase. On the other hand, L-1-phosphatidylglycerol-phosphate gets transformed into an L-1-phosphatidyl-glycerol through a phosphatidylglycerophosphatase. These 2 products combine to produce a cardiolipin and an ethanolamine. The L-1 phosphatidyl-glycerol can also interact with cardiolipin synthase resulting in a glycerol and a cardiolipin.

Steps
1. Dihydroxyacetone phosphate + Hydrogen Ion + NADPH => NADP + Glycerol 3-phosphate; catalyst: glycerol-3-phosphate dehydrogenase (aerobic); EC 1.1.1.94
2. Palmitoleyl-CoA + Glycerol 3-phosphate => Coenzyme A + LPA(16:1(9Z)/0:0); catalyst: Glycerol-3-phosphate acyltransferase (plsB)
3. LPA(16:1(9Z)/0:0) + acyl-[acp] => a holo-[acyl-carrier protein] + PA(16:1(9Z)/14:0); EC 2.3.1.51
4. Cytidine triphosphate + Hydrogen Ion + PA(16:1(9Z)/14:0) => CDP-DG(16:1(9Z)/14:0) + Pyrophosphate
5. L-Serine + CDP-DG(16:1(9Z)/14:0) => Cytidine monophosphate + Hydrogen Ion + PS(16:1(9Z)/14:0)
6. Hydrogen Ion + PS(16:1(9Z)/14:0) => PE(16:1(9Z)/14:0) + Carbon dioxide; catalyst: Phosphatidylserine decarboxylase proenzyme (psd)
7. LPA(16:1(9Z)/0:0) + Tetradecanoyl-CoA => Coenzyme A + PA(16:1(9Z)/14:0)
8. acyl-[acp] + Glycerol 3-phosphate => a holo-[acyl-carrier protein] + LPA(16:1(9Z)/0:0); catalyst: Glycerol-3-phosphate acyltransferase (plsB); EC 2.3.1.15
9. CDP-DG(19:0cycw7/14:0) + Glycerol 3-phosphate => Cytidine monophosphate + Hydrogen Ion + PGP(19:0cycw7/14:0); EC 2.7.8.5
10. Water + PGP(19:0cycw7/14:0) => PG(19:0cycw7/14:0) + Phosphate; catalyst: phosphatidylglycerophosphatase
11. PG(19:0cycw7/14:0) + PG(16:1(9Z)/14:0) => Glycerol + CL(16:1(9Z)/14:0/19:0cycw7/14:0); catalyst: cardiolipin synthase (clsA); EC 2.7.8.-
12. PG(19:0cycw7/14:0) + PE(16:1(9Z)/14:0) => Ethanolamine + CL(16:1(9Z)/14:0/19:0cycw7/14:0)

Linked pathways
Glycolysis and Pyruvate Dehydrogenase (SMP0000807) via Dihydroxyacetone phosphate

Proteins
Cardiolipin synthase A (clsA, B7V5T6); acyl-[acp]; Phosphatidylserine decarboxylase proenzyme (psd, A6VD70); Glycerol-3-phosphate acyltransferase (plsB, B7V2U0)

Metabolites
CDP-DG(16:1(9Z)/14:0); CDP-DG(19:0cycw7/14:0); CL(16:1(9Z)/14:0/19:0cycw7/14:0); Carbon dioxide; Coenzyme A; Cytidine monophosphate; Cytidine triphosphate; Dihydroxyacetone phosphate; Ethanolamine; Glycerol; Glycerol 3-phosphate; Hydrogen Ion; L-Serine; LPA(16:1(9Z)/0:0); NADP; NADPH; PA(16:1(9Z)/14:0); PE(16:1(9Z)/14:0); PG(16:1(9Z)/14:0); PG(19:0cycw7/14:0); PGP(19:0cycw7/14:0); PS(16:1(9Z)/14:0); Palmitoleyl-CoA; Phosphate; Pyrophosphate; Tetradecanoyl-CoA; Water; a holo-[acyl-carrier protein]

References
PMID 17038190, PMID 28767643, PMID 8654980, PMID 10984043, PMID 19047519